1547597.7 (emmamglass/ProbioticsAndWomensHealth): Streptomycin biosynthesis
Organism: Sanguibacteroides justesenii
7 reactions and 11 genes.
The model file names no subsystems; reactions are grouped by the subsystem or pathway that their identifiers have in BiGG, VMH, KEGG or MetaCyc, so a group may be only a fragment of its pathway.
The model names genes by KEGG entries, such as buy:D8S85_07015. These are probably homologs, not this organism's own genes.

reaction | equation | compartment | EC | gene rule | PMID
Myo-Inositol-1(Or 4)-Monophosphatase | Inositol 3-phosphate + H2O -> Phosphate + L-Inositol | cytosol | 3.1.3.25 | buy:D8S85_07015 | -
myo-Inositol:NAD+ 2-oxidoreductase | NAD + L-Inositol <-> 2-Inosose + NADH + H+ | cytosol | 1.1.1.18 | brr:C1N80_02535 or brv:CFK39_08440 | -
Hexokinase | D-Glucose + ATP <-> ADP + H+ + D-glucose-6-phosphate | cytosol | 2.7.1.1, 2.7.1.2 | buy:D8S85_08655 or myl:C3E77_01360 | -
Dttp:Alpha-D-Glucose-1-Phosphate Thymidylyltransferase | Glucose-1-phosphate + TTP <-> dTDPglucose + PPi | cytosol | 2.7.7.24 | osp:Odosp_3014 or laj:A0128_02105 or xyl:ET495_09035 | -
Dtdp-Glucose 4,6-Dehydratase | dTDPglucose -> H2O + dTDP-4-oxo-6-deoxy-D-glucose | cytosol | 4.2.1.46 | buy:D8S85_07675 | -
dTDP-4-dehydro-6-deoxy-D-glucose 3,5-epimerase | dTDP-4-oxo-6-deoxy-D-glucose <-> dTDP-4-oxo-L-rhamnose | cytosol | 5.1.3.13 | osp:Odosp_3041 | -
Dtdp-4-Dehydrorhamnose Reductase | dTDP-4-oxo-L-rhamnose + NADPH + H+ <-> dTDP-rhamnose + NADP | cytosol | 1.1.1.133 | buy:D8S85_07660 | -

Genes: buy:D8S85_07015, brr:C1N80_02535, brv:CFK39_08440, buy:D8S85_07660, buy:D8S85_08655, myl:C3E77_01360, osp:Odosp_3014, laj:A0128_02105, xyl:ET495_09035, osp:Odosp_3041, buy:D8S85_07675